type IV lipoteichoic acid biosynthesis (S. pneumoniae) in an organism or community that the file does not name
Subsystem of B_producta (DriesClose/Validation-PaRMMoSaHN), a genome-scale metabolic model of an organism or community that the file does not name. It holds 3 reactions and 2 genes.

1. ATP:choline phosphotransferase (rxn00751_c0), EC 2.7.1.32
   ATP + Choline -> H+ + ADP + Phosphocholine  (cytosol)
   Genes: OCPOBL_20265

2. CTP:choline-phosphate cytidylyltransferase (rxn01380_c0), EC 2.7.7.15
   CTP + Phosphocholine <-> PPi + CDPcholine  (cytosol)
   Genes: OCPOBL_20270

3. CTP:choline-phosphate cytidylyltransferase (rxn01885_c0), EC 2.7.7.15
   CTP + 2-Trimethylaminoethylphosphonate <-> PPi + CMP-2-trimethylaminoethylphosphonate  (cytosol)
   Genes: OCPOBL_20270